2-Oxocarboxylic acid metabolism - Paracoccus sp. AK26
KEGG pathway paak01210
Organism: Paracoccus sp. AK26 (Prokaryotes > Bacteria > Alphaproteobacteria > Paracoccus)
Projected from a reference pathway through KEGG orthologs, so not all of it need apply to this organism.
Class: Pathway map

Valine/isoleucine biosynthesis, pyruvate => valine / 2-oxobutanoate => isoleucine (module M00019, complete in this genome):
(1) Pyruvate => (S)-2-Acetolactate. (S)-2-Acetolactate + CO2 <=> 2 Pyruvate (R00226, EC 2.2.1.6). Catalysed by acetolactate synthase I/II/III large subunit: FIU66_03705, FIU66_10530; acetolactate synthase I/III small subunit: ilvN (FIU66_10535).
(2) (S)-2-Acetolactate <=> 3-Hydroxy-3-methyl-2-oxobutanoic acid (R05071, EC 1.1.1.86). Catalysed by ketol-acid reductoisomerase: ilvC (FIU66_12980).
(3) 3-Hydroxy-3-methyl-2-oxobutanoic acid => (R)-2,3-Dihydroxy-3-methylbutanoate. (R)-2,3-Dihydroxy-3-methylbutanoate + NADP+ <=> 3-Hydroxy-3-methyl-2-oxobutanoic acid + NADPH + H+ (R04440, EC 1.1.1.86). Catalysed by ketol-acid reductoisomerase: ilvC.
  Alternative to steps 2-3: (S)-2-Acetolactate => (R)-2,3-Dihydroxy-3-methylbutanoate. (R)-2,3-Dihydroxy-3-methylbutanoate + NADP+ <=> (S)-2-Acetolactate + NADPH + H+ (R04439, EC 1.1.1.86). Catalysed by ketol-acid reductoisomerase: ilvC.
(4) (R)-2,3-Dihydroxy-3-methylbutanoate => 3-Methyl-2-oxobutanoic acid. (R)-2,3-Dihydroxy-3-methylbutanoate <=> 3-Methyl-2-oxobutanoic acid + H2O (R04441, EC 4.2.1.9). Catalysed by dihydroxy-acid dehydratase: ilvD (FIU66_02250).
(5) 3-Methyl-2-oxobutanoic acid <=> L-Valine. L-Valine + 2-Oxoglutarate <=> 3-Methyl-2-oxobutanoic acid + L-Glutamate (R01214, EC 2.6.1.42). Catalysed by branched-chain amino acid aminotransferase: FIU66_11940.
(6) New starting compound: 2-Oxobutanoate => (S)-2-Aceto-2-hydroxybutanoate. Pyruvate + 2-Oxobutanoate <=> (S)-2-Aceto-2-hydroxybutanoate + CO2 (R08648, EC 2.2.1.6). Catalysed by acetolactate synthase I/II/III large subunit: FIU66_03705, FIU66_10530; acetolactate synthase I/III small subunit: ilvN.
(7) (S)-2-Aceto-2-hydroxybutanoate <=> (R)-3-Hydroxy-3-methyl-2-oxopentanoate (R05069, EC 1.1.1.86). Catalysed by ketol-acid reductoisomerase: ilvC.
(8) (R)-3-Hydroxy-3-methyl-2-oxopentanoate => (R)-2,3-Dihydroxy-3-methylpentanoate. (R)-2,3-Dihydroxy-3-methylpentanoate + NADP+ <=> (R)-3-Hydroxy-3-methyl-2-oxopentanoate + NADPH + H+ (R05068, EC 1.1.1.86). Catalysed by ketol-acid reductoisomerase: ilvC.
(9) (R)-2,3-Dihydroxy-3-methylpentanoate => (S)-3-Methyl-2-oxopentanoic acid. (R)-2,3-Dihydroxy-3-methylpentanoate <=> (S)-3-Methyl-2-oxopentanoic acid + H2O (R05070, EC 4.2.1.9). Catalysed by dihydroxy-acid dehydratase: ilvD.
(10) (S)-3-Methyl-2-oxopentanoic acid <=> L-Isoleucine. L-Isoleucine + 2-Oxoglutarate <=> (S)-3-Methyl-2-oxopentanoic acid + L-Glutamate (R02199, EC 2.6.1.42). Catalysed by branched-chain amino acid aminotransferase: FIU66_11940.

Citrate cycle, first carbon oxidation, oxaloacetate => 2-oxoglutarate (module M00010, complete in this genome):
(1) Oxaloacetate + Acetyl-CoA => Citrate. Citrate + CoA <=> Acetyl-CoA + H2O + Oxaloacetate (R00351, EC 2.3.3.1). Catalysed by citrate synthase: FIU66_12445.
(2) Citrate => Isocitrate. Citrate <=> cis-Aconitate + H2O (R01325, EC 4.2.1.3). Catalysed by aconitate hydratase: acnA (FIU66_09570), FIU66_16830. Then: Isocitrate <=> cis-Aconitate + H2O (R01900, EC 4.2.1.3). Catalysed by aconitate hydratase: acnA, FIU66_16830. Alternatively: Citrate <=> Isocitrate (R01324, EC 4.2.1.3). Catalysed by aconitate hydratase: acnA, FIU66_16830.
(3) Isocitrate => 2-Oxoglutarate. Isocitrate + NADP+ <=> Oxalosuccinate + NADPH + H+ (R01899, EC 1.1.1.42). Catalysed by isocitrate dehydrogenase: FIU66_02865. Then: Oxalosuccinate <=> 2-Oxoglutarate + CO2 (R00268, EC 1.1.1.42). Catalysed by isocitrate dehydrogenase: FIU66_02865. Alternatively: Isocitrate + NADP+ <=> 2-Oxoglutarate + CO2 + NADPH + H+ (R00267, EC 1.1.1.42). Catalysed by isocitrate dehydrogenase: FIU66_02865.

Ornithine biosynthesis, glutamate => ornithine (module M00028, complete in this genome):
(1) L-Glutamate => N-Acetyl-L-glutamate. Acetyl-CoA + L-Glutamate <=> CoA + N-Acetyl-L-glutamate (R00259, EC 2.3.1.1). Catalysed by glutamate N-acetyltransferase / amino-acid N-acetyltransferase: argJ (FIU66_02595).
(2) N-Acetyl-L-glutamate => N-Acetyl-L-glutamate 5-phosphate. ATP + N-Acetyl-L-glutamate <=> ADP + N-Acetyl-L-glutamate 5-phosphate (R02649, EC 2.7.2.8). Catalysed by acetylglutamate kinase: argB (FIU66_10760).
(3) N-Acetyl-L-glutamate 5-phosphate => N-Acetyl-L-glutamate 5-semialdehyde. N-Acetyl-L-glutamate 5-semialdehyde + Orthophosphate + NADP+ <=> N-Acetyl-L-glutamate 5-phosphate + NADPH + H+ (R03443, EC 1.2.1.38). Catalysed by N-acetyl-gamma-glutamyl-phosphate reductase: argC (FIU66_13415).
(4) N-Acetyl-L-glutamate 5-semialdehyde => N-Acetylornithine. N-Acetylornithine + 2-Oxoglutarate <=> N-Acetyl-L-glutamate 5-semialdehyde + L-Glutamate (R02283, EC 2.6.1.11). Catalysed by acetylornithine/N-succinyldiaminopimelate aminotransferase: FIU66_11215.
(5) N-Acetylornithine => L-Ornithine. N-Acetylornithine + L-Glutamate <=> L-Ornithine + N-Acetyl-L-glutamate (R02282, EC 2.3.1.35). Catalysed by glutamate N-acetyltransferase / amino-acid N-acetyltransferase: argJ.

Leucine biosynthesis, 2-oxoisovalerate => 2-oxoisocaproate (module M00432, complete in this genome):
(1) 3-Methyl-2-oxobutanoic acid + Acetyl-CoA => alpha-Isopropylmalate. alpha-Isopropylmalate + CoA <=> Acetyl-CoA + 3-Methyl-2-oxobutanoic acid + H2O (R01213, EC 2.3.3.13). Catalysed by 2-isopropylmalate synthase: FIU66_12285.
(2) alpha-Isopropylmalate => (2R,3S)-3-Isopropylmalate. alpha-Isopropylmalate <=> 2-Isopropylmaleate + H2O (R03968, EC 4.2.1.33). Catalysed by 3-isopropylmalate/(R)-2-methylmalate dehydratase large subunit: leuC (FIU66_01705); 3-isopropylmalate/(R)-2-methylmalate dehydratase small subunit: leuD (FIU66_01695). Then: (2R,3S)-3-Isopropylmalate <=> 2-Isopropylmaleate + H2O (R04001, EC 4.2.1.33). Catalysed by 3-isopropylmalate/(R)-2-methylmalate dehydratase large subunit: leuC; 3-isopropylmalate/(R)-2-methylmalate dehydratase small subunit: leuD.
(3) (2R,3S)-3-Isopropylmalate => 4-Methyl-2-oxopentanoate. (2R,3S)-3-Isopropylmalate + NAD+ <=> (2S)-2-Isopropyl-3-oxosuccinate + NADH + H+ (R04426, EC 1.1.1.85). Catalysed by 3-isopropylmalate dehydrogenase: leuB (FIU66_13220). Then: 4-Methyl-2-oxopentanoate + CO2 <=> (2S)-2-Isopropyl-3-oxosuccinate (R01652). Non-enzymatic.

Isoleucine biosynthesis, pyruvate => 2-oxobutanoate (module M00535, partly present):
(1) Pyruvate => (R)-2-Methylmalate. Reaction R07399. No gene is listed for this step.
(2) (R)-2-Methylmalate => 2-Methylmaleate. (R)-2-Methylmalate <=> 2-Methylmaleate + H2O (R03896, EC 4.2.1.35). Catalysed by 3-isopropylmalate/(R)-2-methylmalate dehydratase large subunit: leuC; 3-isopropylmalate/(R)-2-methylmalate dehydratase small subunit: leuD.
(3) 2-Methylmaleate => D-erythro-3-Methylmalate. 2-Methylmaleate + H2O <=> D-erythro-3-Methylmalate (R03898, EC 4.2.1.35). Catalysed by 3-isopropylmalate/(R)-2-methylmalate dehydratase large subunit: leuC; 3-isopropylmalate/(R)-2-methylmalate dehydratase small subunit: leuD.
(4) D-erythro-3-Methylmalate => 2-Oxobutanoate. 2-Oxobutanoate + CO2 + NADH + H+ <=> D-erythro-3-Methylmalate + NAD+ (R00994, EC 1.1.1.85). Catalysed by 3-isopropylmalate dehydrogenase: leuB.

Further reactions:
  L-Aspartate => 4-Phospho-L-aspartate. ATP + L-Aspartate <=> ADP + 4-Phospho-L-aspartate (R00480, EC 2.7.2.4). Catalysed by aspartate kinase: FIU66_10675.
  4-Phospho-L-aspartate => L-Aspartate 4-semialdehyde. L-Aspartate 4-semialdehyde + Orthophosphate + NADP+ <=> 4-Phospho-L-aspartate + NADPH + H+ (R02291, EC 1.2.1.11). Catalysed by aspartate-semialdehyde dehydrogenase: FIU66_13250.
  Links 2-Oxoglutarate + L-Phenylalanine and L-Glutamate + Phenylpyruvate. L-Phenylalanine + 2-Oxoglutarate <=> Phenylpyruvate + L-Glutamate (R00694, EC 2.6.1.1). Catalysed by aspartate aminotransferase: FIU66_06085, FIU66_17430; aspartate aminotransferase: FIU66_12460.
  Links 2-Oxoglutarate + L-Tyrosine and L-Glutamate + 3-(4-Hydroxyphenyl)pyruvate. L-Tyrosine + 2-Oxoglutarate <=> 3-(4-Hydroxyphenyl)pyruvate + L-Glutamate (R00734, EC 2.6.1.1). Catalysed by aspartate aminotransferase: FIU66_06085, FIU66_17430; aspartate aminotransferase: FIU66_12460.
  2-Oxoglutarate => Succinyl-CoA. 2-Oxoglutarate + CoA + NAD+ <=> Succinyl-CoA + CO2 + NADH + H+ (R08549, EC 1.2.1.105). Catalysed by 2-oxoglutarate dehydrogenase E1 component: FIU66_10080; dihydrolipoyl dehydrogenase: lpdA (FIU66_03780), FIU66_07495, lpdA (FIU66_10100); 2-oxoglutarate dehydrogenase E2 component (dihydrolipoamide succinyltransferase): odhB (FIU66_10085), FIU66_17415.
  2-Oxoadipate => Glutaryl-CoA. 2-Oxoadipate + CoA + NAD+ <=> Glutaryl-CoA + CO2 + NADH + H+ (R01933, EC 1.2.1.-). Catalysed by dihydrolipoyl dehydrogenase: lpdA, FIU66_07495; 2-oxoglutarate dehydrogenase E2 component (dihydrolipoamide succinyltransferase): odhB, FIU66_17415.
  Pyruvate => Acetyl-CoA. Pyruvate + CoA + NAD+ <=> Acetyl-CoA + CO2 + NADH + H+ (R00209, EC 1.2.1.104). Catalysed by pyruvate dehydrogenase E1 component subunit alpha: pdhA (FIU66_03290); pyruvate dehydrogenase E1 component subunit beta: FIU66_03285; dihydrolipoyl dehydrogenase: lpdA, FIU66_07495; pyruvate dehydrogenase E2 component (dihydrolipoyllysine-residue acetyltransferase): FIU66_03280.
  3-Methyl-2-oxobutanoic acid => 2-Methylpropanoyl-CoA. 3-Methyl-2-oxobutanoic acid + CoA + NAD+ <=> 2-Methylpropanoyl-CoA + CO2 + NADH + H+ (R01210, EC 1.2.1.25). Catalysed by dihydrolipoyl dehydrogenase: lpdA, FIU66_07495; 2-oxoisovalerate dehydrogenase E1 component: FIU66_17420.
  2-Oxobutanoate <=> (S)-2-Aminobutanoate. (S)-2-Aminobutanoate + 2-Oxoglutarate <=> 2-Oxobutanoate + L-Glutamate (R10991, EC 2.6.1.42). Catalysed by branched-chain amino acid aminotransferase: FIU66_11940.
  (S)-3-Methyl-2-oxopentanoic acid => (S)-2-Methylbutanoyl-CoA. (S)-3-Methyl-2-oxopentanoic acid + CoA + NAD+ <=> (S)-2-Methylbutanoyl-CoA + CO2 + NADH + H+ (R03171, EC 1.2.1.25). Catalysed by dihydrolipoyl dehydrogenase: lpdA, FIU66_07495; 2-oxoisovalerate dehydrogenase E1 component: FIU66_17420.
  Oxaloacetate <=> L-Aspartate. L-Aspartate + 2-Oxoglutarate <=> Oxaloacetate + L-Glutamate (R00355, EC 2.6.1.1). Catalysed by aspartate aminotransferase: FIU66_06085, FIU66_17430; aspartate aminotransferase: FIU66_12460.
  alpha-Isopropylmalate => (2R,3S)-3-Isopropylmalate. (2R,3S)-3-Isopropylmalate <=> alpha-Isopropylmalate (R10170, EC 4.2.1.33). Catalysed by 3-isopropylmalate/(R)-2-methylmalate dehydratase large subunit: leuC; 3-isopropylmalate/(R)-2-methylmalate dehydratase small subunit: leuD.
  (2R,3S)-3-Isopropylmalate => 4-Methyl-2-oxopentanoate. (2R,3S)-3-Isopropylmalate + NAD+ <=> 4-Methyl-2-oxopentanoate + CO2 + NADH + H+ (R10052, EC 1.1.1.85). Catalysed by 3-isopropylmalate dehydrogenase: leuB.
  4-Methyl-2-oxopentanoate <=> L-Leucine. L-Leucine + 2-Oxoglutarate <=> 4-Methyl-2-oxopentanoate + L-Glutamate (R01090, EC 2.6.1.42). Catalysed by branched-chain amino acid aminotransferase: FIU66_11940.
  4-Methyl-2-oxopentanoate => 3-Methylbutanoyl-CoA. 4-Methyl-2-oxopentanoate + CoA + NAD+ <=> 3-Methylbutanoyl-CoA + CO2 + NADH + H+ (R01651, EC 1.2.1.25). Catalysed by dihydrolipoyl dehydrogenase: lpdA, FIU66_07495; 2-oxoisovalerate dehydrogenase E1 component: FIU66_17420.
  L-Alanine <=> Pyruvate. L-Alanine + Glyoxylate <=> Pyruvate + Glycine (R00369, EC 2.6.1.44). Catalysed by alanine-glyoxylate transaminase / serine-glyoxylate transaminase / serine-pyruvate transaminase: FIU66_02790, FIU66_05595.
  2-(2'-Methylthio)ethylmalic acid <=> 3-(2'-Methylthio)ethylmalic acid (R08620, EC 4.2.1.170). Catalysed by 3-isopropylmalate/(R)-2-methylmalate dehydratase large subunit: leuC.
  Links 2-Oxo-5-methylthiopentanoic acid and Homomethionine. 2-Oxo-5-methylthiopentanoic acid + L-Amino acid <=> Homomethionine + 2-Oxo acid (R08622, EC 2.6.1.-). Catalysed by branched-chain amino acid aminotransferase: FIU66_11940.
  2-(3'-Methylthio)propylmalic acid <=> 3-(3'-Methylthio)propylmalic acid (R08624, EC 4.2.1.170). Catalysed by 3-isopropylmalate/(R)-2-methylmalate dehydratase large subunit: leuC.
  Links 2-Oxo-6-methylthiohexanoic acid and Dihomomethionine. 2-Oxo-6-methylthiohexanoic acid + L-Amino acid <=> Dihomomethionine + 2-Oxo acid (R08626, EC 2.6.1.-). Catalysed by branched-chain amino acid aminotransferase: FIU66_11940.
  2-(4'-Methylthio)butylmalic acid <=> 3-(4'-Methylthio)butylmalic acid (R08628, EC 4.2.1.170). Catalysed by 3-isopropylmalate/(R)-2-methylmalate dehydratase large subunit: leuC.
  2-(5'-Methylthio)pentylmalic acid <=> 3-(5'-Methylthio)pentylmalic acid (R08634, EC 4.2.1.170). Catalysed by 3-isopropylmalate/(R)-2-methylmalate dehydratase large subunit: leuC.
  2-(6'-Methylthio)hexylmalic acid <=> 3-(6'-Methylthio)hexylmalic acid (R08641, EC 4.2.1.170). Catalysed by 3-isopropylmalate/(R)-2-methylmalate dehydratase large subunit: leuC.
  2-(7'-Methylthio)heptylmalic acid <=> 3-(7'-Methylthio)heptylmalic acid (R08645, EC 4.2.1.170). Catalysed by 3-isopropylmalate/(R)-2-methylmalate dehydratase large subunit: leuC.

Modules complete in this genome:
  Valine/isoleucine biosynthesis, pyruvate => valine / 2-oxobutanoate => isoleucine (M00019)
  Ornithine biosynthesis, glutamate => ornithine (M00028)
  Citrate cycle, first carbon oxidation, oxaloacetate => 2-oxoglutarate (M00010)
  Citrate cycle, second carbon oxidation, 2-oxoglutarate => oxaloacetate (M00011)
  Leucine biosynthesis, 2-oxoisovalerate => 2-oxoisocaproate (M00432)
  Pyruvate oxidation, pyruvate => acetyl-CoA (M00307)
